A KEGG organism pathway
Organism: Quatrionicoccus australiensis (Prokaryotes > Bacteria > Betaproteobacteria > Quatrionicoccus) (part 5 of 7)
Derived from the reference map by orthology, which does not show that the pathway is active here.

Reaction sequence 70
(7) 2-Hydroxy-2,4-pentadienoate <=> 4-Hydroxy-2-oxopentanoate. 2-Hydroxy-2,4-pentadienoate + H2O <=> 4-Hydroxy-2-oxopentanoate (R02601, EC 4.2.1.80). Catalysed by 2-keto-4-pentenoate hydratase: mhpD (KI612_15155).
(8) 4-Hydroxy-2-oxopentanoate <=> Acetaldehyde. Acetaldehyde + Pyruvate <=> 4-Hydroxy-2-oxopentanoate (R00750, EC 4.1.3.39). Catalysed by 4-hydroxy-2-oxovalerate/4-hydroxy-2-oxohexanoate aldolase: dmpG (KI612_15145).
(9) Acetaldehyde <=> Acetyl-CoA. Acetaldehyde + CoA + NAD+ <=> Acetyl-CoA + NADH + H+ (R00228, EC 1.2.1.10). Catalysed by acetaldehyde/propanal dehydrogenase: KI612_15150.

Reaction sequence 71 (genes listed for only part of it)
(1) Xanthine <=> Urate. Reaction R02103 (xdhA, xdhB), as in step 7 of reaction sequence 25.
(2) Urate <=> 5-Hydroxyisourate. Reaction R02106 or R09514. No gene is listed for this step.
(3) 5-Hydroxyisourate <=> 5-Hydroxy-2-oxo-4-ureido-2,5-dihydro-1H-imidazole-5-carboxylate. 5-Hydroxyisourate + H2O <=> 5-Hydroxy-2-oxo-4-ureido-2,5-dihydro-1H-imidazole-5-carboxylate (R06601, EC 3.5.2.17). Catalysed by 5-hydroxyisourate hydrolase: uraH (KI612_12275).
(4) 5-Hydroxy-2-oxo-4-ureido-2,5-dihydro-1H-imidazole-5-carboxylate <=> (S)-Allantoin. 5-Hydroxy-2-oxo-4-ureido-2,5-dihydro-1H-imidazole-5-carboxylate <=> (S)-Allantoin + CO2 (R06604, EC 4.1.1.97). Catalysed by 2-oxo-4-hydroxy-4-carboxy-5-ureidoimidazoline decarboxylase: uraD (KI612_12270).
(5) (S)-Allantoin <=> Allantoate. (S)-Allantoin + H2O <=> Allantoate (R02425, EC 3.5.2.5). Catalysed by allantoinase: puuE (KI612_12290).
(6) Allantoate <=> Urea. Allantoate + H2O <=> (S)-Ureidoglycolate + Urea (R02422, EC 3.5.3.4). Catalysed by allantoicase: alc (KI612_12295).

Reaction sequence 72 (genes listed for only part of it)
(1) Oxaloacetate + Propanoyl-CoA <=> 2-Methylcitrate. Reaction R00931. No gene is listed for this step.
(2) 2-Methylcitrate <=> 2-Methyl-trans-aconitate. Reaction R11263. No gene is listed for this step.
(3) 2-Methyl-trans-aconitate <=> (Z)-But-2-ene-1,2,3-tricarboxylate. Reaction R11264. No gene is listed for this step.
(4) (Z)-But-2-ene-1,2,3-tricarboxylate <=> (2S,3R)-3-Hydroxybutane-1,2,3-tricarboxylate. (2S,3R)-3-Hydroxybutane-1,2,3-tricarboxylate <=> (Z)-But-2-ene-1,2,3-tricarboxylate + H2O (R04425, EC 4.2.1.99). Catalysed by aconitate hydratase 2 / 2-methylisocitrate dehydratase: acnB.
(5) (2S,3R)-3-Hydroxybutane-1,2,3-tricarboxylate <=> Succinate. (2S,3R)-3-Hydroxybutane-1,2,3-tricarboxylate <=> Pyruvate + Succinate (R00409, EC 4.1.3.30). Catalysed by isocitrate/methylisocitrate lyase: aceA.
(6) Succinate <=> Fumarate. Reaction R02164 (KI612_11860, sdhA, KI612_07770, sdhC, sdhD, KI612_11865, KI612_11855), as in step 8 of reaction sequence 5.
(7) Fumarate <=> (S)-Malate. Reaction R01082 (KI612_11190, fumC), as in step 9 of reaction sequence 5.
(8) (S)-Malate <=> Oxaloacetate. Reaction R00342 (KI612_07745), as in step 10 of reaction sequence 5.

Reaction sequence 73 (genes listed for only part of it)
(1) Nitrate <=> Nitrite. Reaction R00798 (KI612_16185, napA, KI612_08310), as in step 1 of reaction sequence 47.
Alternative to step 1: Nitrate <=> Nitrite. 2 Ferrocytochrome + Nitrate <=> 2 Ferricytochrome + Nitrite + H2O (R03071, EC 1.9.6.1). Catalysed by nitrate reductase (cytochrome): napA.
(2) Nitrite <=> Nitric oxide. Reaction R00783 or R00785. No gene is listed for this step.
(3) Nitric oxide <=> Nitrous oxide. 2 Nitric oxide + 2 Ferrocytochrome c + 2 H+ <=> Nitrous oxide + 2 Ferricytochrome c + H2O (R00294, EC 1.7.2.5). Catalysed by nitric oxide reductase subunit C: KI612_09515; nitric oxide reductase subunit B: KI612_09520.
(4) Nitrous oxide <=> Nitrogen. Nitrogen + 2 Ferricytochrome c + H2O <=> Nitrous oxide + 2 Ferrocytochrome c + 2 H+ (R02804, EC 1.7.2.4). Catalysed by nitrous-oxide reductase: nosZ (KI612_13575).

Reaction sequence 74 (genes listed for only part of it)
(1) D-Glucose 1-phosphate <=> CDP-glucose. CTP + D-Glucose 1-phosphate <=> Diphosphate + CDP-glucose (R00956, EC 2.7.7.33). Catalysed by glucose-1-phosphate cytidylyltransferase: rfbF (KI612_04145).
(2) CDP-glucose <=> CDP-4-dehydro-6-deoxy-D-glucose. CDP-glucose <=> CDP-4-dehydro-6-deoxy-D-glucose + H2O (R02426, EC 4.2.1.45). Catalysed by CDP-glucose 4,6-dehydratase: rfbG (KI612_04140).
(3) CDP-4-dehydro-6-deoxy-D-glucose <=> CDP-4-dehydro-3,6-dideoxy-D-glucose. CDP-4-dehydro-3,6-dideoxy-D-glucose + NAD+ + H2O <=> CDP-4-dehydro-6-deoxy-D-glucose + NADH + H+ (R03391, EC 1.17.1.1). Catalysed by CDP-4-dehydro-6-deoxyglucose reductase, E3: KI612_01410, KI612_07205; CDP-4-dehydro-6-deoxyglucose reductase, E1: rfbH (KI612_04135). Alternatively: CDP-4-dehydro-3,6-dideoxy-D-glucose + NADP+ + H2O <=> CDP-4-dehydro-6-deoxy-D-glucose + NADPH + H+ (R03392, EC 1.17.1.1). Catalysed by CDP-4-dehydro-6-deoxyglucose reductase, E3: KI612_01410, KI612_07205; CDP-4-dehydro-6-deoxyglucose reductase, E1: rfbH.
(4) CDP-4-dehydro-3,6-dideoxy-D-glucose <=> CDP-3,6-dideoxy-D-glucose. Reaction R04265. No gene is listed for this step.
(5) CDP-3,6-dideoxy-D-glucose <=> CDP-3,6-dideoxy-D-mannose. Reaction R04266. No gene is listed for this step.

Reaction sequence 75 (genes listed for only part of it)
(1) Ammonia <=> L-Glutamine. ATP + L-Glutamate + Ammonia <=> ADP + Orthophosphate + L-Glutamine (R00253, EC 6.3.1.2). Catalysed by glutamine synthetase: glnA (KI612_02180).
(2) L-Glutamine <=> Carbamoyl phosphate. Reaction R00575 (carB, carA), as in step 1 of reaction sequence 63.
(3) Carbamoyl phosphate <=> L-Citrulline. Carbamoyl phosphate + L-Ornithine <=> Orthophosphate + L-Citrulline (R01398, EC 2.1.3.3). Catalysed by ornithine carbamoyltransferase: argF (KI612_06415).
(4) L-Citrulline <=> N-(L-Arginino)succinate. Reaction R01954. No gene is listed for this step.
(5) N-(L-Arginino)succinate <=> L-Arginine. N-(L-Arginino)succinate <=> Fumarate + L-Arginine (R01086, EC 4.3.2.1). Catalysed by argininosuccinate lyase: argH (KI612_02920).
(6) L-Arginine <=> CO2 + Ammonia. Reaction R13308. No gene is listed for this step.

Reaction sequence 76 (genes listed for only part of it)
(1) D-Ribulose 5-phosphate <=> D-Arabinose 5-phosphate. D-Arabinose 5-phosphate <=> D-Ribulose 5-phosphate (R01530, EC 5.3.1.13). Catalysed by arabinose-5-phosphate isomerase: KI612_03785.
(2) D-Arabinose 5-phosphate <=> 3-Deoxy-D-manno-octulosonate 8-phosphate. 3-Deoxy-D-manno-octulosonate 8-phosphate + Orthophosphate <=> Phosphoenolpyruvate + D-Arabinose 5-phosphate + H2O (R03254, EC 2.5.1.55). Catalysed by 2-dehydro-3-deoxyphosphooctonate aldolase (KDO 8-P synthase): kdsA (KI612_10255).
(3) 3-Deoxy-D-manno-octulosonate 8-phosphate <=> 3-Deoxy-D-manno-octulosonate. Reaction R03350. No gene is listed for this step.
(4) 3-Deoxy-D-manno-octulosonate <=> CMP-3-deoxy-D-manno-octulosonate. CTP + 3-Deoxy-D-manno-octulosonate <=> Diphosphate + CMP-3-deoxy-D-manno-octulosonate (R03351, EC 2.7.7.38). Catalysed by 3-deoxy-manno-octulosonate cytidylyltransferase (CMP-KDO synthetase): kdsB (KI612_05615).

Reaction sequence 77 (genes listed for only part of it)
(1) Tetrahydrofolate <=> 5,10-Methylenetetrahydrofolate. Reaction R00945 (KI612_17150), as in step 1 of reaction sequence 67.
(2) 5,10-Methylenetetrahydrofolate <=> 5,10-Methenyltetrahydrofolate. 5,10-Methylenetetrahydrofolate + NADP+ <=> 5,10-Methenyltetrahydrofolate + NADPH (R01220, EC 1.5.1.5). Catalysed by methylenetetrahydrofolate dehydrogenase (NADP+) / methenyltetrahydrofolate cyclohydrolase: folD (KI612_18020).
(3) 5,10-Methenyltetrahydrofolate <=> 10-Formyltetrahydrofolate. 5,10-Methenyltetrahydrofolate + H2O <=> 10-Formyltetrahydrofolate + H+ (R01655, EC 3.5.4.9). Catalysed by methylenetetrahydrofolate dehydrogenase (NADP+) / methenyltetrahydrofolate cyclohydrolase: folD.
(4) 10-Formyltetrahydrofolate <=> Tetrahydrofolate. Reaction R00943. No gene is listed for this step.

Reaction sequence 78 (genes listed for only part of it)
(1) Sulfate <=> Adenylyl sulfate. ATP + Sulfate <=> Diphosphate + Adenylyl sulfate (R00529, EC 2.7.7.4). Catalysed by sulfate adenylyltransferase subunit 1: cysN (KI612_07325); sulfate adenylyltransferase subunit 2: cysD (KI612_07330).
(2) Adenylyl sulfate <=> 3'-Phosphoadenylyl sulfate. Reaction R00509. No gene is listed for this step.
(3) 3'-Phosphoadenylyl sulfate <=> Sulfite. Thioredoxin + 3'-Phosphoadenylyl sulfate <=> Thioredoxin disulfide + Sulfite + Adenosine 3',5'-bisphosphate (R02021, EC 1.8.4.8). Catalysed by phosphoadenosine phosphosulfate reductase: KI612_07360.
(4) Sulfite <=> Hydrogen sulfide. Hydrogen sulfide + 3 NADP+ + 3 H2O <=> Sulfite + 3 NADPH + 3 H+ (R00858, EC 1.8.1.2). Catalysed by sulfite reductase (NADPH) flavoprotein alpha-component: KI612_03425; sulfite reductase (NADPH) hemoprotein beta-component: KI612_07370.

Reaction sequence 79 (genes listed for only part of it)
(1) Pyruvate <=> (R)-2-Methylmalate. Reaction R07399. No gene is listed for this step.
(2) (R)-2-Methylmalate <=> 2-Methylmaleate. (R)-2-Methylmalate <=> 2-Methylmaleate + H2O (R03896, EC 4.2.1.35). Catalysed by 3-isopropylmalate/(R)-2-methylmalate dehydratase large subunit: leuC; 3-isopropylmalate/(R)-2-methylmalate dehydratase small subunit: leuD.
(3) 2-Methylmaleate <=> D-erythro-3-Methylmalate. 2-Methylmaleate + H2O <=> D-erythro-3-Methylmalate (R03898, EC 4.2.1.35). Catalysed by 3-isopropylmalate/(R)-2-methylmalate dehydratase large subunit: leuC; 3-isopropylmalate/(R)-2-methylmalate dehydratase small subunit: leuD.
(4) D-erythro-3-Methylmalate <=> 2-Oxobutanoate. 2-Oxobutanoate + CO2 + NADH + H+ <=> D-erythro-3-Methylmalate + NAD+ (R00994, EC 1.1.1.85). Catalysed by 3-isopropylmalate dehydrogenase: leuB.

Reaction sequence 80 (genes listed for only part of it)
(1) 5-(2-Hydroxyethyl)-4-methylthiazole <=> 4-Methyl-5-(2-phosphooxyethyl)thiazole. Reaction R04448. No gene is listed for this step.
(2) New starting compound: 4-Amino-5-hydroxymethyl-2-methylpyrimidine <=> 4-Amino-2-methyl-5-(phosphooxymethyl)pyrimidine. ATP + 4-Amino-5-hydroxymethyl-2-methylpyrimidine <=> ADP + 4-Amino-2-methyl-5-(phosphooxymethyl)pyrimidine (R03471, EC 2.7.1.49). Catalysed by hydroxymethylpyrimidine/phosphomethylpyrimidine kinase: thiD.
(3) 4-Amino-2-methyl-5-(phosphooxymethyl)pyrimidine <=> 4-Amino-5-hydroxymethyl-2-methylpyrimidine diphosphate. Reaction R04509 (thiD), as in step 7 of reaction sequence 68.
(4) 4-Amino-5-hydroxymethyl-2-methylpyrimidine diphosphate + 4-Methyl-5-(2-phosphooxyethyl)thiazole <=> Thiamin monophosphate. 4-Amino-5-hydroxymethyl-2-methylpyrimidine diphosphate + 4-Methyl-5-(2-phosphooxyethyl)thiazole <=> Diphosphate + Thiamin monophosphate (R03223, EC 2.5.1.3). Catalysed by thiamine-phosphate pyrophosphorylase: KI612_18500.

Reaction sequence 81 (genes listed for only part of it)
(1) 1,6-Anhydro-N-acetyl-beta-muramate <=> N-Acetylmuramic acid 6-phosphate. Reaction R12755. No gene is listed for this step.
(2) N-Acetylmuramic acid 6-phosphate <=> N-Acetylmuramate. N-Acetylmuramic acid 6-phosphate + H2O <=> N-Acetylmuramate + Orthophosphate (R11785, EC 3.1.3.105). Catalysed by N-acetyl-D-muramate 6-phosphate phosphatase: KI612_14285.
(3) N-Acetylmuramate <=> N-Acetylmuramic acid alpha-1-phosphate. N-Acetylmuramate + ATP <=> N-Acetylmuramic acid alpha-1-phosphate + ADP (R11024, EC 2.7.1.221). Catalysed by N-acetylmuramate 1-kinase: KI612_03065.
(4) N-Acetylmuramic acid alpha-1-phosphate <=> UDP-N-acetylmuramate. N-Acetylmuramic acid alpha-1-phosphate + UTP <=> UDP-N-acetylmuramate + Diphosphate (R11025, EC 2.7.7.99). Catalysed by N-acetyl-alpha-D-muramate 1-phosphate uridylyltransferase: KI612_03060.

Reaction sequence 82 (genes listed for only part of it)
(1) 3-Phospho-D-glycerate <=> 3-Phosphonooxypyruvate. Reaction R01513. No gene is listed for this step.
(2) 3-Phosphonooxypyruvate <=> O-Phospho-L-serine. O-Phospho-L-serine + 2-Oxoglutarate <=> 3-Phosphonooxypyruvate + L-Glutamate (R04173, EC 2.6.1.52). Catalysed by phosphoserine aminotransferase: serC, KI612_17930.
(3) O-Phospho-L-serine <=> L-Serine. O-Phospho-L-serine + H2O <=> L-Serine + Orthophosphate (R00582, EC 3.1.3.3). Catalysed by phosphoserine phosphatase: serB (KI612_08965); phosphoserine / homoserine phosphotransferase: thrH.

Reaction sequence 83 (genes listed for only part of it)
(1) Dimethylallyl diphosphate + Isopentenyl diphosphate <=> Geranyl diphosphate. Dimethylallyl diphosphate + Isopentenyl diphosphate <=> Diphosphate + Geranyl diphosphate (R01658, EC 2.5.1.1). Catalysed by farnesyl diphosphate synthase: KI612_06275.
(2) Geranyl diphosphate + Isopentenyl diphosphate <=> trans,trans-Farnesyl diphosphate. Geranyl diphosphate + Isopentenyl diphosphate <=> Diphosphate + trans,trans-Farnesyl diphosphate (R02003, EC 2.5.1.10). Catalysed by farnesyl diphosphate synthase: KI612_06275.
(3) trans,trans-Farnesyl diphosphate + Isopentenyl diphosphate <=> Geranylgeranyl diphosphate. Reaction R02061. No gene is listed for this step.

Reaction sequence 84 (genes listed for only part of it)
(1) L-Methionine <=> S-Adenosyl-L-methionine. Orthophosphate + Diphosphate + S-Adenosyl-L-methionine <=> ATP + L-Methionine + H2O (R00177, EC 2.5.1.6). Catalysed by S-adenosylmethionine synthetase: metK (KI612_00870).
(2) S-Adenosyl-L-methionine <=> S-Adenosyl-L-homocysteine. Reaction R04858. No gene is listed for this step.
(3) S-Adenosyl-L-homocysteine <=> L-Homocysteine. S-Adenosyl-L-homocysteine + H2O <=> Adenosine + L-Homocysteine (R00192, EC 3.13.2.1). Catalysed by adenosylhomocysteinase: ahcY (KI612_00855).
(4) L-Serine + L-Homocysteine <=> L-Cystathionine. Reaction R01290. No gene is listed for this step.

Reaction sequence 85 (genes listed for only part of it)
(1) L-Arginine <=> Agmatine. L-Arginine <=> Agmatine + CO2 (R00566, EC 4.1.1.19). Catalysed by arginine decarboxylase: KI612_17230.
(2) Agmatine <=> Putrescine. Reaction R01157. No gene is listed for this step.
(3) New starting compound: S-Adenosyl-L-methionine <=> S-Adenosylmethioninamine. Reaction R00178. No gene is listed for this step.
(4) S-Adenosylmethioninamine + Putrescine <=> Spermidine. S-Adenosylmethioninamine + Putrescine <=> 5'-Methylthioadenosine + Spermidine (R01920, EC 2.5.1.16). Catalysed by spermidine synthase: KI612_02770, KI612_12795, KI612_16130.

Reaction sequence 86 (genes listed for only part of it)
(1) Propanoyl-CoA <=> (S)-Methylmalonyl-CoA. ATP + Propanoyl-CoA + HCO3- <=> ADP + Orthophosphate + (S)-Methylmalonyl-CoA (R01859, EC 6.4.1.3). Catalysed by propionyl-CoA carboxylase alpha subunit: KI612_19005; propionyl-CoA carboxylase beta subunit: KI612_19010.
(2) (S)-Methylmalonyl-CoA <=> (R)-Methylmalonyl-CoA. Reaction R02765. No gene is listed for this step.
(3) (R)-Methylmalonyl-CoA <=> Succinyl-CoA (R00833, EC 5.4.99.2). Catalysed by methylmalonyl-CoA mutase: scpA (KI612_19020).

Reaction sequence 87 (genes listed for only part of it)
(1) alpha-D-Glucose <=> alpha-D-Glucose 6-phosphate. Reaction R01786 or R02189. No gene is listed for this step.
(2) alpha-D-Glucose 6-phosphate <=> D-Glucose 1-phosphate. D-Glucose 1-phosphate <=> alpha-D-Glucose 6-phosphate (R00959, EC 5.4.2.2). Catalysed by phosphoglucomutase: pgm (KI612_13465); phosphomannomutase / phosphoglucomutase: KI612_13345.
(3) D-Glucose 1-phosphate <=> UDP-glucose. UTP + D-Glucose 1-phosphate <=> Diphosphate + UDP-glucose (R00289, EC 2.7.7.9). Catalysed by UTP--glucose-1-phosphate uridylyltransferase: galU (KI612_12190).

Reaction sequence 88 (genes listed for only part of it)
(1) Sedoheptulose 7-phosphate <=> D-glycero-alpha-D-manno-Heptose 7-phosphate (R09769, EC 5.3.1.28). Catalysed by D-sedoheptulose 7-phosphate isomerase: KI612_17575.
(2) D-glycero-alpha-D-manno-Heptose 7-phosphate <=> D-glycero-alpha-D-manno-Heptose 1,7-bisphosphate. Reaction R09770. No gene is listed for this step.
(3) D-glycero-alpha-D-manno-Heptose 1,7-bisphosphate <=> D-glycero-alpha-D-manno-Heptose 1-phosphate. D-glycero-alpha-D-manno-Heptose 1,7-bisphosphate + H2O <=> D-glycero-alpha-D-manno-Heptose 1-phosphate + Orthophosphate (R09771, EC 3.1.3.83). Catalysed by D-glycero-D-manno-heptose 1,7-bisphosphate phosphatase: gmhB.
(4) D-glycero-alpha-D-manno-Heptose 1-phosphate <=> GDP-D-glycero-alpha-D-manno-heptose. Reaction R09772. No gene is listed for this step.

Reaction sequence 89 (genes listed for only part of it)
(1) S,S-Dimethyl-beta-propiothetin <=> 3-(Methylthio)propanoate. Reaction R10333. No gene is listed for this step.
(2) 3-(Methylthio)propanoate <=> 3-(Methylthio)propanoyl-CoA. ATP + 3-(Methylthio)propanoate + CoA <=> AMP + Diphosphate + 3-(Methylthio)propanoyl-CoA (R10820, EC 6.2.1.44). Catalysed by 3-(methylthio)propionyl---CoA ligase: KI612_01055.
(3) 3-(Methylthio)propanoyl-CoA <=> 3-(Methylthio)acryloyl-CoA. 3-(Methylthio)propanoyl-CoA + Acceptor <=> 3-(Methylthio)acryloyl-CoA + Reduced acceptor (R11130, EC 1.3.99.41). Catalysed by 3-(methylsulfanyl)propanoyl-CoA dehydrogenase: KI612_01070, KI612_12330, KI612_13190, KI612_14430.
(4) 3-(Methylthio)acryloyl-CoA <=> Methanethiol + Acetaldehyde. Reaction R10936. No gene is listed for this step.

Further reactions
3-Hydroxypropionyl-CoA <=> Propenoyl-CoA. 3-Hydroxypropionyl-CoA <=> Propenoyl-CoA + H2O (R03045, EC 4.2.1.17). Catalysed by enoyl-CoA hydratase: KI612_00790, KI612_07160; 3-hydroxyacyl-CoA dehydrogenase / enoyl-CoA hydratase / 3-hydroxybutyryl-CoA epimerase: KI612_13305.
Propenoyl-CoA <=> Propanoyl-CoA. Propanoyl-CoA + NADP+ <=> Propenoyl-CoA + NADPH + H+ (R00919, EC 1.3.1.-). Catalysed by acrylyl-CoA reductase (NADPH): KI612_11030, KI612_14495.
2-Hydroxymuconate <=> gamma-Oxalocrotonate (R03966, EC 5.3.2.6). Catalysed by 4-oxalocrotonate tautomerase: KI612_07560, KI612_07940.
2-Hydroxy-5-methyl-cis,cis-muconate <=> 2-Oxo-5-methyl-cis-muconate (R05389, EC 5.3.2.6). Catalysed by 4-oxalocrotonate tautomerase: KI612_07560, KI612_07940.
4-Hydroxy-2-oxohexanoic acid <=> Pyruvate + Propanal. Propanal + Pyruvate <=> 4-Hydroxy-2-oxohexanoic acid (R05298, EC 4.1.3.43). Catalysed by 4-hydroxy-2-oxovalerate/4-hydroxy-2-oxohexanoate aldolase: dmpG.
Propanal <=> Propanoyl-CoA. Propanal + NAD+ + CoA <=> Propanoyl-CoA + NADH + H+ (R09097, EC 1.2.1.87). Catalysed by acetaldehyde/propanal dehydrogenase: KI612_15150.
3-Oxo-OPC8-CoA <=> OPC6-CoA. OPC6-CoA + Acetyl-CoA <=> CoA + 3-Oxo-OPC8-CoA (R07891, EC 2.3.1.16). Catalysed by acetyl-CoA acyltransferase: KI612_12325, KI612_13215.
3-Oxo-OPC6-CoA <=> OPC4-CoA. OPC4-CoA + Acetyl-CoA <=> CoA + 3-Oxo-OPC6-CoA (R07895, EC 2.3.1.16). Catalysed by acetyl-CoA acyltransferase: KI612_12325, KI612_13215.
3-Oxo-OPC4-CoA <=> (+)-7-Isojasmonic acid CoA. (+)-7-Isojasmonic acid CoA + Acetyl-CoA <=> CoA + 3-Oxo-OPC4-CoA (R07899, EC 2.3.1.16). Catalysed by acetyl-CoA acyltransferase: KI612_12325, KI612_13215.
2-Oxoglutarate + Acetyl-CoA <=> (R)-2-Hydroxybutane-1,2,4-tricarboxylate. Acetyl-CoA + H2O + 2-Oxoglutarate <=> (R)-2-Hydroxybutane-1,2,4-tricarboxylate + CoA (R00271, EC 2.3.3.14). Catalysed by homocitrate synthase NifV: nifV (KI612_04755).
Acetoacetyl-CoA <=> (R)-3-Hydroxybutanoyl-CoA. (R)-3-Hydroxybutanoyl-CoA + NADP+ <=> Acetoacetyl-CoA + NADPH + H+ (R01977, EC 1.1.1.36). Catalysed by acetoacetyl-CoA reductase: phbB (KI612_12920), phbB (KI612_12925).
(R)-3-Hydroxybutanoyl-CoA <=> Crotonoyl-CoA. (R)-3-Hydroxybutanoyl-CoA <=> Crotonoyl-CoA + H2O (R03027, EC 4.2.1.55). Catalysed by 3-hydroxybutyryl-CoA dehydratase: KI612_16800.
2-Oxoglutarate <=> L-Glutamate. L-Glutamate + NADP+ + H2O <=> 2-Oxoglutarate + Ammonia + NADPH + H+ (R00248, EC 1.4.1.13). Catalysed by glutamate synthase (NADPH) large chain: KI612_01015; glutamate synthase (NADPH) small chain: KI612_01020.
5'-Methylthioadenosine <=> S-Methyl-5-thio-D-ribose 1-phosphate. 5'-Methylthioadenosine + Orthophosphate <=> Adenine + S-Methyl-5-thio-D-ribose 1-phosphate (R01402, EC 2.4.2.28). Catalysed by purine-nucleoside/S-methyl-5'-thioadenosine phosphorylase / adenosine deaminase: pgeF.
S-Methyl-5-thio-D-ribose 1-phosphate <=> S-Methyl-5-thio-D-ribulose 1-phosphate (R04420, EC 5.3.1.23). Catalysed by methylthioribose-1-phosphate isomerase: mtnA (KI612_16445).
4-Methylthio-2-oxobutanoic acid <=> L-Methionine. 4-Methylthio-2-oxobutanoic acid + L-Glutamate <=> L-Methionine + 2-Oxoglutarate (R07396, EC 2.6.1.57). Catalysed by aromatic-amino-acid transaminase: KI612_09220.
Geranylgeranyl diphosphate <=> Prephytoene diphosphate. 2 Geranylgeranyl diphosphate <=> Diphosphate + Prephytoene diphosphate (R02065, EC 2.5.1.32). Catalysed by 15-cis-phytoene synthase: hpnD (KI612_10920).
Prephytoene diphosphate <=> 15-cis-Phytoene. Prephytoene diphosphate <=> Diphosphate + 15-cis-Phytoene (R04218, EC 2.5.1.32). Catalysed by 15-cis-phytoene synthase: hpnD.
trans-Anhydromevalonate 5-phosphate <=> Isopentenyl phosphate. trans-Anhydromevalonate 5-phosphate <=> Isopentenyl phosphate + CO2 (R12895, EC 4.1.1.126). Catalysed by flavin prenyltransferase: KI612_00315.
5-Oxopentanoate <=> Glutarate. 5-Oxopentanoate + NAD+ + H2O <=> Glutarate + NADH + H+ (R02401, EC 1.2.1.20). Catalysed by succinate-semialdehyde dehydrogenase / glutarate-semialdehyde dehydrogenase: KI612_02265, KI612_13725.
Glutaryl-CoA <=> Crotonoyl-CoA. Glutaryl-CoA + Electron-transferring flavoprotein <=> Crotonoyl-CoA + Reduced electron-transferring flavoprotein + CO2 (R02488, EC 1.3.8.6). Catalysed by glutaryl-CoA dehydrogenase: KI612_17420.
alpha-D-Glucose 6-phosphate <=> beta-D-Glucose 6-phosphate (R02739, EC 5.1.3.15, 5.3.1.9). Catalysed by glucose-6-phosphate 1-epimerase: KI612_11045; glucose-6-phosphate isomerase: pgi.
D-Ribulose 1,5-bisphosphate <=> 2-Phosphoglycolate + 3-Phospho-D-glycerate. D-Ribulose 1,5-bisphosphate + Oxygen <=> 3-Phospho-D-glycerate + 2-Phosphoglycolate (R03140, EC 4.1.1.39). Catalysed by ribulose-bisphosphate carboxylase large chain: KI612_03150.
2-Phosphoglycolate <=> Glycolate. 2-Phosphoglycolate + H2O <=> Glycolate + Orthophosphate (R01334, EC 3.1.3.18). Catalysed by phosphoglycolate phosphatase: KI612_09245, KI612_16880.
Glycolate + Oxygen <=> Glyoxylate + Hydrogen peroxide (R00475, EC 1.1.3.15). Catalysed by glycolate dehydrogenase FAD-linked subunit: KI612_16350; glycolate dehydrogenase FAD-binding subunit: glcE (KI612_16345); glycolate dehydrogenase iron-sulfur subunit: glcF (KI612_16340).
Uridine <=> alpha-D-Ribose 1-phosphate. Uridine + Orthophosphate <=> Uracil + alpha-D-Ribose 1-phosphate (R01876, EC 2.4.2.2). Catalysed by purine/pyrimidine-nucleoside phosphorylase: KI612_06430.
D-Ribulose 1-phosphate <=> Glycerone phosphate. D-Ribulose 1-phosphate <=> Glycerone phosphate + Glycolaldehyde (R12696, EC 4.1.2.17). Catalysed by L-fuculose-phosphate aldolase: KI612_16450.
1,4-Dihydroxy-2-naphthoate + all-trans-Polyprenyl diphosphate <=> Demethylmenaquinol. all-trans-Polyprenyl diphosphate + 1,4-Dihydroxy-2-naphthoate <=> Demethylmenaquinol + Diphosphate + CO2 (R10757, EC 2.5.1.74). Catalysed by 1,4-dihydroxy-2-naphthoate polyprenyltransferase: menA (KI612_13610).
Demethylmenaquinol <=> Menaquinol. Demethylmenaquinol + S-Adenosyl-L-methionine <=> Menaquinol + S-Adenosyl-L-homocysteine (R09736, EC 2.1.1.163). Catalysed by demethylmenaquinone methyltransferase / 2-methoxy-6-polyprenyl-1,4-benzoquinol methylase: KI612_13520, ubiE.
Coproporphyrin III <=> Fe-coproporphyrin III. Fe-coproporphyrin III + 2 H+ <=> Coproporphyrin III + Fe2+ (R11329, EC 4.99.1.9). Catalysed by protoporphyrin/coproporphyrin ferrochelatase: hemH.
Pyruvate <=> L-Alanine. L-Alanine + 2-Oxoglutarate <=> Pyruvate + L-Glutamate (R00258, EC 2.6.1.2). Catalysed by alanine-synthesizing transaminase: KI612_10435.
Anthraniloyl-CoA <=> 2-Methylquinolin-4-ol. Anthraniloyl-CoA + 2 Malonyl-CoA <=> 2-Methylquinolin-4-ol + 3 CO2 + 3 CoA (R12049, EC 2.3.1.-). Catalysed by acyl carrier protein: KI612_08850, acpP (KI612_09300), KI612_10295, KI612_19685, KI612_19695.
Indoleglycerol phosphate <=> Indole. Indoleglycerol phosphate <=> Indole + D-Glyceraldehyde 3-phosphate (R02340, EC 4.2.1.20). Catalysed by tryptophan synthase alpha chain: trpA; tryptophan synthase beta chain: trpB; tryptophan synthase beta chain: KI612_02650.
Nitrogen <=> Ammonia. 16 ATP + Nitrogen + 8 Reduced ferredoxin + 8 H+ + 16 H2O <=> 16 Orthophosphate + 16 ADP + 8 Oxidized ferredoxin + 2 Ammonia + Hydrogen (R05185, EC 1.18.6.1). Catalysed by nitrogenase molybdenum-iron protein alpha chain: nifD (KI612_04810); nitrogenase iron protein NifH: nifH (KI612_04815); nitrogenase molybdenum-iron protein beta chain: nifK (KI612_04805).
Acetate <=> Acetyl-CoA. ATP + Acetate + CoA <=> AMP + Diphosphate + Acetyl-CoA (R00235, EC 6.2.1.1). Catalysed by acetyl-CoA synthetase: acs (KI612_11180).
5,10-Methylenetetrahydrofolate <=> 5-Methyltetrahydrofolate. 5-Methyltetrahydrofolate + NAD+ <=> 5,10-Methylenetetrahydrofolate + NADH + H+ (R07168, EC 1.5.1.54). Catalysed by methylenetetrahydrofolate reductase (NADH): metF (KI612_00840).
Thiamin monophosphate <=> Thiamine. Thiamin monophosphate + H2O <=> Thiamine + Orthophosphate (R02135, EC 3.1.3.1, 3.1.3.100). Catalysed by alkaline phosphatase: KI612_05445; ribosome biogenesis GTPase / thiamine phosphate phosphatase: rsgA (KI612_06535).
L-Threonine <=> 2-Oxobutanoate. L-Threonine <=> 2-Oxobutanoate + Ammonia (R00996, EC 4.3.1.19). Catalysed by threonine dehydratase: ilvA (KI612_19465).
7,8-Dihydroneopterin 3'-triphosphate <=> 6-Pyruvoyltetrahydropterin. 7,8-Dihydroneopterin 3'-triphosphate <=> 6-Pyruvoyltetrahydropterin + Triphosphate (R04286, EC 4.2.3.12). Catalysed by 6-pyruvoyltetrahydropterin/6-carboxytetrahydropterin synthase: KI612_08820, queD.
(2R)-O-Phospho-3-sulfolactate <=> (2R)-3-Sulfolactate. (2R)-O-Phospho-3-sulfolactate + H2O <=> (2R)-3-Sulfolactate + Orthophosphate (R05789, EC 3.1.3.71). Catalysed by 2-phosphosulfolactate phosphatase: KI612_15185.
(2R)-3-Sulfolactate <=> 3-Sulfopyruvate. (2R)-3-Sulfolactate + NAD+ <=> 3-Sulfopyruvate + NADH + H+ (R07136, EC 1.1.1.37). Catalysed by malate dehydrogenase: KI612_07745.
L-Arginine <=> L-Ornithine + Urea. L-Arginine + H2O <=> L-Ornithine + Urea (R00551, EC 3.5.3.1). Catalysed by arginase: KI612_10735.
Propanoyl-CoA <=> Propenoyl-CoA. Electron-transferring flavoprotein + Propanoyl-CoA <=> Reduced electron-transferring flavoprotein + Propenoyl-CoA (R04432, EC 1.3.8.1). Catalysed by butyryl-CoA dehydrogenase: KI612_00415.
L-Serine <=> Pyruvate. L-Serine <=> Pyruvate + Ammonia (R00220, EC 4.3.1.19). Catalysed by threonine dehydratase: ilvA.
8-Amino-7-(carboxyamino)nonanoate <=> Dethiobiotin. 8-Amino-7-(carboxyamino)nonanoate + ATP <=> Dethiobiotin + ADP + Orthophosphate (R12934, EC 6.3.3.3). Catalysed by dethiobiotin synthetase: bioD.
1D-myo-Inositol 3-phosphate <=> myo-Inositol. 1D-myo-Inositol 3-phosphate + H2O <=> myo-Inositol + Orthophosphate (R01187, EC 3.1.3.25). Catalysed by myo-inositol-1(or 4)-monophosphatase: KI612_12905.
(S)-Malate <=> Pyruvate + CO2. (S)-Malate + NADP+ <=> Pyruvate + CO2 + NADPH + H+ (R00216, EC 1.1.1.40). Catalysed by malate dehydrogenase (oxaloacetate-decarboxylating)(NADP+): KI612_16680, KI612_18785.
UDP-alpha-D-galactose <=> UDP-glucose. UDP-glucose <=> UDP-alpha-D-galactose (R00291, EC 5.1.3.2). Catalysed by UDP-glucose 4-epimerase: galE (KI612_13365).
1-Acyl-sn-glycerol 3-phosphate <=> Phosphatidate. Phosphatidate + CoA <=> 1-Acyl-sn-glycerol 3-phosphate + Acyl-CoA (R02241, EC 2.3.1.51). Catalysed by 1-acyl-sn-glycerol-3-phosphate acyltransferase: KI612_03485, KI612_18735.
(S)-1-Pyrroline-5-carboxylate <=> L-Proline. L-Proline + NAD+ <=> (S)-1-Pyrroline-5-carboxylate + NADH + H+ (R01248, EC 1.5.1.2). Catalysed by pyrroline-5-carboxylate reductase: KI612_18415.
dTDP-4-oxo-6-deoxy-D-glucose <=> dTDP-4-amino-4,6-dideoxy-D-galactose. dTDP-4-amino-4,6-dideoxy-D-galactose + 2-Oxoglutarate <=> dTDP-4-oxo-6-deoxy-D-glucose + L-Glutamate (R04438, EC 2.6.1.59). Catalysed by dTDP-4-amino-4,6-dideoxygalactose transaminase: rffA (KI612_04600).
dTDP-4-amino-4,6-dideoxy-D-glucose <=> dTDP-4-acetamido-4,6-dideoxy-D-glucose. Acetyl-CoA + dTDP-4-amino-4,6-dideoxy-D-glucose <=> CoA + dTDP-4-acetamido-4,6-dideoxy-D-glucose (R10174, EC 2.3.1.209). Catalysed by dTDP-4-amino-4,6-dideoxy-D-glucose acyltransferase: KI612_04585.
Succinate semialdehyde <=> Succinate. Succinate semialdehyde + NAD+ + H2O <=> Succinate + NADH + H+ (R00713, EC 1.2.1.16). Catalysed by succinate-semialdehyde dehydrogenase / glutarate-semialdehyde dehydrogenase: KI612_02265, KI612_13725.
Succinate semialdehyde <=> Succinate. Succinate semialdehyde + NADP+ + H2O <=> Succinate + NADPH + H+ (R00714, EC 1.2.1.16, 1.2.1.79). Catalysed by succinate-semialdehyde dehydrogenase / glutarate-semialdehyde dehydrogenase: KI612_02265, KI612_13725.
Prephenate <=> L-Arogenate. Oxaloacetate + L-Arogenate <=> L-Aspartate + Prephenate (R01731, EC 2.6.1.57). Catalysed by aromatic-amino-acid transaminase: KI612_09220.
L-Arogenate <=> L-Phenylalanine. L-Arogenate <=> L-Phenylalanine + H2O + CO2 (R00691, EC 4.2.1.51). Catalysed by chorismate mutase / prephenate dehydratase: pheA.
D-Glucose 1-phosphate <=> D-Glucose 6-phosphate (R08639, EC 5.4.2.2). Catalysed by phosphoglucomutase: pgm; phosphomannomutase / phosphoglucomutase: KI612_13345.
Thiosulfate <=> Tetrathionate. 2 Thiosulfate + 2 Ferricytochrome c <=> Tetrathionate + 2 Ferrocytochrome c (R00029, EC 1.8.2.2). Catalysed by thiosulfate dehydrogenase: KI612_07695.
Hexadecanoic acid <=> Palmitoyl-CoA. ATP + Hexadecanoic acid + CoA <=> AMP + Palmitoyl-CoA + Diphosphate (R01280, EC 6.2.1.3). Catalysed by long-chain-fatty-acid---CoA ligase: KI612_00750, KI612_01185, KI612_13200.
Ubiquinone + NADH + H+ => Ubiquinol + NAD+. Ubiquinone + NADH + H+ + 4 H+ <=> Ubiquinol + NAD+ + 4 H+ (R11945, EC 7.1.1.2). Catalysed by NADH-quinone oxidoreductase subunit A: ndhC (KI612_15625); NADH-quinone oxidoreductase subunit B: KI612_15620; NADH-quinone oxidoreductase subunit C: KI612_15615; NADH-quinone oxidoreductase subunit D: KI612_15610; NADH-quinone oxidoreductase subunit E: nuoE (KI612_15605); NADH-quinone oxidoreductase subunit F: nuoF (KI612_15600); NADH-quinone oxidoreductase subunit G: nuoG (KI612_15595); NADH-quinone oxidoreductase subunit H: nuoH (KI612_15590); NADH-quinone oxidoreductase subunit I: nuoI (KI612_15585); NADH-quinone oxidoreductase subunit J: KI612_15580; NADH-quinone oxidoreductase subunit K: nuoK (KI612_15575); NADH-quinone oxidoreductase subunit L: nuoL (KI612_15570); NADH-quinone oxidoreductase subunit M: KI612_15565, KI612_17285, KI612_17290, KI612_17305; NADH-quinone oxidoreductase subunit N: nuoN (KI612_15560).
D-Ribose 5-phosphate <=> 5-Phospho-alpha-D-ribose 1-diphosphate. ATP + D-Ribose 5-phosphate <=> AMP + 5-Phospho-alpha-D-ribose 1-diphosphate (R01049, EC 2.7.6.1). Catalysed by ribose-phosphate pyrophosphokinase: KI612_02745.

This pathway is Metabolic pathways - Quatrionicoccus australiensis.
KEGG pathway qau01100
